Lactobacillus johnsonii strain UBA1155 (Tjmoutinho/Lactobacillus): Streptomycin biosynthesis
Organism: Lactobacillus johnsonii
5 reactions and 6 genes.
The model file names no subsystems; reactions are grouped by the subsystem or pathway that their identifiers have in BiGG, VMH, KEGG or MetaCyc, so a group may be only a fragment of its pathway.

reaction | equation | compartment | EC | gene rule | PMID
dTTP:alpha-D-glucose-1-phosphate thymidylyltransferase | Glucose-1-phosphate + TTP <=> PPi + dTDPglucose | cytosol | 2.7.7.24 | 33959_._345_._peg_._1536 | -
dTDPglucose 4,6-hydro-lyase | dTDPglucose => H2O + dTDP-4-oxo-6-deoxy-D-glucose | cytosol | 4.2.1.46 | 33959_._345_._peg_._1537 | -
dTDP-4-dehydro-6-deoxy-D-glucose 3,5-epimerase | dTDP-4-oxo-6-deoxy-D-glucose <=> dTDP-4-oxo-L-rhamnose | cytosol | 5.1.3.13 | 33959_._345_._peg_._1535 | -
dTDP-6-deoxy-L-mannose:NADP+ 4-oxidoreductase | NADP + dTDP-rhamnose <=> NADPH + H+ + dTDP-4-oxo-L-rhamnose | cytosol | 1.1.1.133 | 33959_._345_._peg_._1534 or 33959_._345_._peg_._1534 | -
ATP:streptomycin 6-phosphotransferase | ATP + Streptomycin <=> ADP + Streptomycin 6-phosphate | cytosol | 2.7.1.72 | 33959_._345_._peg_._868 or 33959_._345_._peg_._869 | -

Genes: 33959_._345_._peg_._1535, 33959_._345_._peg_._1537, 33959_._345_._peg_._1536, 33959_._345_._peg_._868, 33959_._345_._peg_._869, 33959_._345_._peg_._1534